One subsystem of Path2Models BMID000000141826, a genome-scale metabolic model of Desulfotomaculum carboxydivorans (strain DSM 14880 / VKM B-2319 / CO-1-SRB): 38 reactions and 65 genes.
The model assigns no subsystems; reactions are grouped by the KEGG pathway of their KEGG reaction, so a group may be only a fragment of its pathway. Arrows are two-way because the pipeline did not curate directions.

reaction | equation | compartment | EC | gene rule | PMID
acetyl-CoA:phosphate acetyltransferase | CoA + acetyl phosphate(2-) <=> acetyl-CoA(4-) + phosphate | intracellular | 2.3.1.8 | Desca_1058 or MetaCyc_GHXC_1114_MONOMER | -
acetyl-CoA:3-methyl-2-oxobutanoate C-acetyltransferase (thioester-hydrolysing, carboxymethyl-forming) | H2O + acetyl-CoA(4-) + 3-methyl-2-oxobutanoate <=> H(+) + CoA + (2S)-2-isopropylmalate(2-) | intracellular | 2.3.3.13, 4.1.3.12 | Desca_0272 or Desca_0276 or MetaCyc_GHXC_298_MONOMER | -
acetyl-CoA:2-oxoglutarate C-acetyltransferase (thioester-hydrolysing, carboxymethyl forming) | H2O + 2-oxoglutarate + acetyl-CoA(4-) <=> H(+) + (2R)-homocitrate + CoA | intracellular | 2.3.3.14, 4.1.3.21 | Desca_1729 or MetaCyc_GHXC_1199_MONOMER | -
acetaldehyde:NAD+ oxidoreductase (CoA-acetylating) | H(+) + NADH(2-) + acetyl-CoA(4-) <=> CoA + acetaldehyde + NAD(+) | intracellular | 1.2.1.10 | Desca_1928 or MetaCyc_GHXC_1996_MONOMER | -
Acetaldehyde:NAD+ oxidoreductase | H2O + acetaldehyde + NAD(+) <=> 2 H(+) + NADH(2-) + acetate | intracellular | 1.17.1.4, 1.2.1.18, 1.2.1.19, 1.2.1.21, 1.2.1.22, 1.2.1.24, 1.2.1.28, 1.2.1.3, 1.2.1.31, 1.2.1.32, 1.2.1.36, 1.2.1.39, 1.2.1.41, 1.2.1.46, 1.2.1.47, 1.2.1.48, 1.2.1.5, 1.2.1.69, 1.2.1.8, 1.5.1.12 | - | -
ATP:acetate phosphotransferase | acetyl phosphate(2-) + ADP <=> acetate + ATP | intracellular | 2.7.2.1, 2.7.2.15 | Desca_1059 or MetaCyc_GHXC_1115_MONOMER | -
ATP:acetate adenylyltransferase | H(+) + acetate + ATP <=> diphosphate(3-) + acetyl AMP | intracellular | 6.2.1.1 | Desca_0484 | -
acetyl adenylate:CoA acetyltransferase | H(+) + AMP + acetyl-CoA(4-) <=> CoA + acetyl AMP | intracellular | 6.2.1.1 | Desca_0484 | -
ATP:pyruvate,phosphate phosphotransferase | pyruvate + ATP + phosphate <=> H(+) + diphosphate(3-) + AMP + phosphoenolpyruvate | intracellular | 2.7.9.1 | Desca_1858 or MetaCyc_GHXC_1927_MONOMER | -
ATP:pyruvate 2-O-phosphotransferase | pyruvate + ATP <=> H(+) + ADP + phosphoenolpyruvate | intracellular | 2.7.1.40 | Desca_0123 or Desca_1696 or Desca_0116 or MetaCyc_GHXC_136_MONOMER or MetaCyc_GHXC_1761_MONOMER | -
NTP:pyruvate O2-phosphotransferase | pyruvate + ribonucleoside triphosphate <=> ribonucleoside diphosphate + phosphoenolpyruvate | intracellular | 2.7.1.40 | Desca_0123 or Desca_1696 | -
ATP:pyruvate,water phosphotransferase | H2O + pyruvate + ATP <=> 2 H(+) + AMP + phosphoenolpyruvate + phosphate | intracellular | 2.7.9.2 | Desca_0123 or Desca_1696 | -
diphosphate:oxaloacetate carboxy-lyase (transphosphorylating;phosphoenolpyruvate-forming) | CO(2) + phosphoenolpyruvate + phosphate <=> diphosphate(3-) + oxaloacetate | intracellular | 4.1.1.38 | MetaCyc_GHXC_1448_MONOMER | -
(S)-malate:NAD+ oxidoreductase | H(+) + NADH(2-) + oxaloacetate <=> NAD(+) + (S)-malate | intracellular | 1.1.1.299, 1.1.1.37, 1.1.1.38 | Desca_1386 | -
(S)-malate hydro-lyase (fumarate-forming) | H2O + fumarate(2-) <=> (S)-malate | intracellular | 4.2.1.2 | Desca_1391 or Desca_1392 or MetaCyc_GHXC_1449_MONOMER or MetaCyc_GHXC_1450_MONOMER | -
(S)-Lactate:oxaloacetate oxidoreductase | pyruvate + (S)-malate <=> (S)-lactate + oxaloacetate | intracellular | 1.1.99.7 | Desca_0533 | -
(S)-Lactate:NAD+ oxidoreductase | H(+) + NADH(2-) + pyruvate <=> (S)-lactate + NAD(+) | intracellular | 1.1.1.27 | Desca_0533 or MetaCyc_GHXC_572_MONOMER | -
(S)-Lactate:ferricytochrome-c 2-oxidoreductase | 2 H(+) + pyruvate + 2 ferrocytochrome c <=> (S)-lactate + 2 ferricytochrome c | intracellular | 1.1.2.3 | Desca_0533 | -
enzyme N6-(dihydrolipoyl)lysine:NAD+ oxidoreductase | H(+) + NADH(2-) + Enzyme N6-(lipoyl)lysine <=> dihydrolipoylprotein + NAD(+) | intracellular | 1.8.1.4 | Desca_0146 or Desca_0393 or Desca_0033 or Desca_0034 or Desca_0035 or Desca_0036 or Desca_1321 or Desca_1322 or Desca_1323 or Desca_1324 or Desca_2082 or Desca_2083 or Desca_2084 or Desca_2085 or Desca_0770 or Desca_0771 | -
acetyl-CoA:enzyme N6-(dihydrolipoyl)lysine S-acetyltransferase | dihydrolipoylprotein + acetyl-CoA(4-) <=> CoA + [Dihydrolipoyllysine-residue acetyltransferase] S-acetyldihydrolipoyllysine | intracellular | 2.3.1.12 | Desca_0146 or Desca_0393 or Desca_0770 or Desca_0771 | -
R03270 | H(+) + [Dihydrolipoyllysine-residue acetyltransferase] S-acetyldihydrolipoyllysine + Thiamine diphosphate <=> 2-Hydroxyethyl-ThPP + Enzyme N6-(lipoyl)lysine | intracellular | 1.2.4.1 | Desca_0770 or Desca_0771 or Desca_0146 or Desca_0393 | -
pyruvate:thiamin diphosphate acetaldehydetransferase (decarboxylating) | H(+) + H(+) + pyruvate + Thiamine diphosphate <=> CO(2) + 2-Hydroxyethyl-ThPP | intracellular | 1.2.4.1, 2.2.1.6, 4.1.1.1 | Desca_0770 or Desca_0771 or Desca_0268 or Desca_0269 or Desca_0271 or Desca_0453 or Desca_0146 or Desca_0393 or MetaCyc_GHXC_817_MONOMER or MetaCyc_GHXC_818_MONOMER | -
oxaloacetate carboxy-lyase (pyruvate-forming) | H(+) + oxaloacetate <=> CO(2) + pyruvate | intracellular | 1.1.1.38, 1.1.1.40, 4.1.1.-, 4.1.1.3 | Desca_2117 | -
pyruvate:ferredoxin 2-oxidoreductase (CoA-acetylating) | H(+) + CO(2) + reduced ferredoxin + acetyl-CoA(4-) <=> CoA + oxidized ferredoxin + pyruvate | intracellular | 1.2.7.-, 1.2.7.1 | Desca_0146 or Desca_0393 or Desca_0770 or Desca_0771 or MetaCyc_GHXC_48_MONOMER or MetaCyc_GHXC_2157_MONOMER | -
Acetyl-CoA:formate C-acetyltransferase | CoA + pyruvate <=> acetyl-CoA(4-) + formate | intracellular | 1.97.1.4, 2.3.1.54 | Desca_0146 or Desca_0393 or Desca_0770 or Desca_0771 | -
Acetyl-CoA:carbon-dioxide ligase (ADP-forming) | H(+) + malonyl-CoA(5-) + ADP + phosphate <=> acetyl-CoA(4-) + ATP + bicarbonate | intracellular | 6.4.1.2 | Desca_1698 or Desca_1699 or Desca_2116 | -
Pyruvate:carbon-dioxide ligase (ADP-forming) | pyruvate + ATP + bicarbonate <=> H(+) + oxaloacetate + ADP + phosphate | intracellular | 6.4.1.1 | Desca_2117 or MetaCyc_GHXC_2191_MONOMER or MetaCyc_GHXC_2192_MONOMER | -
(S)-malate:NADP+ oxidoreductase | H(+) + oxaloacetate + NADPH <=> NADP(+) + (S)-malate | intracellular | 1.1.1.299, 1.1.1.82 | Desca_1386 or MetaCyc_GHXC_1444_MONOMER | -
(S)-Malate:NADP+ oxidoreductase(oxaloacetate-decarboxylating) | CO(2) + pyruvate + NADPH <=> NADP(+) + (S)-malate | intracellular | 1.1.1.38, 1.1.1.39, 1.1.1.40, 4.1.1.3 | MetaCyc_GHXC_1444_MONOMER | -
(S)-malate:NAD+ oxidoreductase (decarboxylating) | NAD(+) + (S)-malate <=> NADH(2-) + CO(2) + pyruvate | intracellular | 1.1.1.38, 1.1.1.39, 1.1.1.40, 4.1.1.3 | MetaCyc_GHXC_1444_MONOMER | -
GTP:oxaloacetate carboxy-lyase (adding GTP;phosphoenolpyruvate-forming) | H(+) + oxaloacetate + GTP <=> CO(2) + GDP(2-) + phosphoenolpyruvate | intracellular | 4.1.1.32 | MetaCyc_GHXC_1448_MONOMER | -
ATP:oxaloacetate carboxy-lyase (transphosphorylating;phosphoenolpyruvate-forming) | CO(2) + ADP + phosphoenolpyruvate <=> ATP + oxaloacetate | intracellular | 4.1.1.49 | MetaCyc_GHXC_1448_MONOMER | -
(R)-Lactate:NAD+ oxidoreductase | H(+) + NADH(2-) + pyruvate <=> (R)-lactate + NAD(+) | intracellular | 1.1.1.28 | MetaCyc_GHXC_24_MONOMER | -
Acetate:CoA ligase (ADP-forming) | CoA + acetate + ATP <=> acetyl-CoA(4-) + ADP + phosphate | intracellular | 6.2.1.13 | Desca_0484 or MetaCyc_GHXC_1132_MONOMER | -
Acetyl-CoA hydrolase | H2O + acetyl-CoA(4-) <=> H(+) + CoA + acetate | intracellular | 3.1.2.1 | MetaCyc_GHXC_854_MONOMER | -
diphosphate:acetate phosphotransferase | acetyl phosphate(2-) + phosphate <=> diphosphate(3-) + acetate | intracellular | 2.7.2.12 | Desca_1059 | -
(R)-S-Lactoylglutathione methylglyoxal-lyase (isomerizing) | methylglyoxal + glutathione <=> (R)-S-lactoylglutathionate(1-) | intracellular | 4.4.1.5 | Desca_0776 | -
Succinate:ubiquinone oxidoreductase | succinate(2-) + Ubiquinone <=> Ubiquinol + fumarate(2-) | intracellular | 1.3.5.1 | Desca_1387 or Desca_1388 or Desca_1389 | -

Genes: Desca_0770, Desca_0771, Desca_0268, Desca_0269, Desca_0271, Desca_0453, Desca_0146, Desca_0393, MetaCyc_GHXC_817_MONOMER, MetaCyc_GHXC_818_MONOMER, Desca_0533, MetaCyc_GHXC_572_MONOMER, Desca_0123, Desca_1696, Desca_0116, MetaCyc_GHXC_136_MONOMER, MetaCyc_GHXC_1761_MONOMER, Desca_0033, Desca_0034, Desca_0035, Desca_0036, Desca_1321, Desca_1322, Desca_1323, Desca_1324, Desca_2082, Desca_2083, Desca_2084, Desca_2085, Desca_1391, Desca_1392, MetaCyc_GHXC_1449_MONOMER, MetaCyc_GHXC_1450_MONOMER, Desca_1386, Desca_0272, Desca_0276, MetaCyc_GHXC_298_MONOMER, Desca_1729, MetaCyc_GHXC_1199_MONOMER, Desca_1928, MetaCyc_GHXC_1996_MONOMER, Desca_1058, MetaCyc_GHXC_1114_MONOMER, Desca_1059, MetaCyc_GHXC_1115_MONOMER, Desca_1858, MetaCyc_GHXC_1927_MONOMER, Desca_0776, Desca_2117, Desca_0484, Desca_1698, Desca_1699, Desca_2116, MetaCyc_GHXC_48_MONOMER, MetaCyc_GHXC_2157_MONOMER, MetaCyc_GHXC_2191_MONOMER, MetaCyc_GHXC_2192_MONOMER, MetaCyc_GHXC_1132_MONOMER, Desca_1387, Desca_1388, Desca_1389, MetaCyc_GHXC_1444_MONOMER, MetaCyc_GHXC_854_MONOMER, MetaCyc_GHXC_1448_MONOMER, MetaCyc_GHXC_24_MONOMER

Subsystem: Pyruvate metabolism